Path2Models BMID000000141230: Drug metabolism - other enzymes
Organism: Spirosoma linguale (strain ATCC 33905 / DSM 74 / LMG 10896)
1 reaction and 1 gene.
The model assigns no subsystems; reactions are grouped by the KEGG pathway of their KEGG reaction, so a group may be only a fragment of its pathway. Arrows are two-way because the pipeline did not curate directions.

- H(+) + 6-methylthiopurine + S-adenosyl-L-homocysteine <=> purine-6-thiol + S-adenosyl-L-methionine in the intracellular. S-Adenosyl-L-methionine:thiopurine S-methyltransferase (EC 2.1.1.67), encoded by MetaCyc_GHKB_6556_MONOMER.